A KEGG organism pathway
Organism: Klebsiella pneumoniae subsp. pneumoniae KPNIH31 (Prokaryotes > Bacteria > Enterobacteria > Klebsiella)
Derived from the reference map by orthology, which does not show that the pathway is active here.

[Reaction sequence 1]
(1) Acetyl-CoA <=> Acetyl phosphate. Acetyl-CoA + Orthophosphate <=> CoA + Acetyl phosphate (R00230, EC 2.3.1.8). Catalysed by phosphate acetyltransferase: KPNIH31_17895.
(2) Acetyl phosphate <=> Acetate. ATP + Acetate <=> ADP + Acetyl phosphate (R00315, EC 2.7.2.1). Catalysed by acetate kinase: KPNIH31_17890.

[Further reactions]
  2-Oxoglutarate + Taurine => L-Glutamate + Sulfoacetaldehyde. Taurine + 2-Oxoglutarate <=> Sulfoacetaldehyde + L-Glutamate (R01684, EC 2.6.1.55). Catalysed by taurine---2-oxoglutarate transaminase: KPNIH31_07130.
  Sulfoacetaldehyde => 2-Hydroxyethanesulfonate. Sulfoacetaldehyde + NADPH + H+ <=> 2-Hydroxyethanesulfonate + NADP+ (R02600, EC 1.1.1.313). Catalysed by sulfoacetaldehyde reductase: KPNIH31_07125.
  Taurine => 5-L-Glutamyl-taurine. (5-L-Glutamyl)-peptide + Taurine <=> Peptide + 5-L-Glutamyl-taurine (R01687, EC 2.3.2.2). Catalysed by gamma-glutamyltranspeptidase / glutathione hydrolase: ggt (KPNIH31_24070).
  Taurine => Aminoacetaldehyde + Sulfite. Taurine + 2-Oxoglutarate + Oxygen <=> Sulfite + Aminoacetaldehyde + Succinate + CO2 (R05320, EC 1.14.11.17). Catalysed by taurine dioxygenase: tauD (KPNIH31_05655).

Name of this pathway: Taurine and hypotaurine metabolism - Klebsiella pneumoniae subsp. pneumoniae KPNIH31
KEGG pathway kpy00430
Class: Metabolism > Metabolism of other amino acids

[Modules complete in this genome]
  Phosphate acetyltransferase-acetate kinase pathway, acetyl-CoA => acetate (M00579)
